Bile acid metabolism in Streptococcus agalactiae FSL S3 586
Subsystem of AGORA2 Streptococcus agalactiae FSL S3 586, a genome-scale metabolic model of Streptococcus agalactiae FSL S3 586, version 2.01. It holds 3 reactions and 6 genes.

1. Glycodeoxycholate hydrolysis by bile salt hydrolase (EC 3.5.1.24)
   Glycodeoxycholic Acid + Water -> deoxycholic acid + Glycine + proton  (extracellular space)
   Genes: SAG0014_RS15520 or SAG0014_RS13810 or WP_001866146.1 or QOR44_RS03605 or QOR44_RS09060

2. rxn03289
   3alpha,7alpha,12alpha,24-Tetrahydroxy-5beta-cholestanoyl-CoA + Nicotinamide adenine dinucleotide <-> 3alpha,7alpha,12alpha-trihydroxy-24-oxo-5beta-cholestan-26-oyl-CoA(4-) + proton + Nicotinamide adenine dinucleotide - reduced  (cytosol)
   Genes: SAG0014_RS23940

3. Taurodeoxycholate hydrolysis by bile salt hydrolase (EC 3.5.1.24)
   Water + Taurodeoxycholic acid -> deoxycholic acid + Taurine  (extracellular space)
   Genes: SAG0014_RS15520 or SAG0014_RS13810 or WP_001866146.1 or QOR44_RS03605 or QOR44_RS09060